KBase model GCF_000341385.1: Terpenoid backbone biosynthesis
Organism: Bartonella vinsonii subsp. berkhoffii str. Winnie
12 reactions and 4 genes.
The model file names no subsystems; reactions are grouped by the subsystem or pathway that their identifiers have in BiGG, VMH, KEGG or MetaCyc, so a group may be only a fragment of its pathway.

1. dimethyallyl diphosphate:NADP+ oxidoreductase (rxn04996_c0), EC 1.17.1.2
   NADPH + H+ + 1-Hydroxy-2-methyl-2-butenyl 4-diphosphate -> H2O + NADP + DMAPP  (cytosol)
   Genes: BVWIN_RS01735
   KEGG R07219

2. Dimethylallyl-diphosphate:isopentenyl-diphosphate (rxn01213_c0), EC 2.5.1.1
   Isopentenyldiphosphate + DMAPP -> PPi + H+ + Geranyldiphosphate  (cytosol)
   Genes: BVWIN_RS07455
   KEGG R01658

3. Geranyl-diphosphate:isopentenyl-diphosphate geranyltrans-transferase (rxn01466_c0), EC 2.5.1.10
   Isopentenyldiphosphate + Geranyldiphosphate -> PPi + H+ + Farnesyldiphosphate  (cytosol)
   Genes: BVWIN_RS07455
   KEGG R02003

4. (2E,6E)-farnesyl-diphosphate:isopentenyl-diphosphate farnesyltranstransferase (adding 3 isopentenyl units) (rxn13477_c0), EC 2.5.1.83
   3 Isopentenyldiphosphate + Farnesyldiphosphate -> 3 PPi + 3 H+ + all-trans-Hexaprenyl diphosphate  (cytosol)
   KEGG R09245

5. Undecaprenyl diphosphate synthase (rxn09345_c0), EC 2.5.1.31
   8 Isopentenyldiphosphate + Farnesyldiphosphate -> 8 PPi + 8 H+ + Bactoprenyl diphosphate  (cytosol)

6. 1-hydroxy-2-methyl-2-(E)-butenyl 4-diphosphate reductase (dmpp) (rxn08352_c0), EC 1.17.1.2
   NADH + H+ + 1-Hydroxy-2-methyl-2-butenyl 4-diphosphate -> H2O + NAD + DMAPP  (cytosol)
   Genes: BVWIN_RS01735
   KEGG R08210

7. isopentenyl-diphosphate:NAD+ oxidoreductase (rxn08756_c0), EC 1.17.1.2
   NADH + H+ + 1-Hydroxy-2-methyl-2-butenyl 4-diphosphate -> H2O + NAD + Isopentenyldiphosphate  (cytosol)
   Genes: BVWIN_RS01735
   KEGG R08209

8. isopentenyl-diphosphate:NAD(P)+ oxidoreductase (rxn04113_c0), EC 1.17.1.2
   NADPH + H+ + 1-Hydroxy-2-methyl-2-butenyl 4-diphosphate -> H2O + NADP + Isopentenyldiphosphate  (cytosol)
   Genes: BVWIN_RS01735
   KEGG R05884

9. 1-Deoxy-D-xylulose-5-phosphate isomeroreductase (rxn03958_c0), EC 1.1.1.267
   NADPH + H+ + 1-deoxy-D-xylulose5-phosphate -> NADP + 2-C-methyl-D-erythritol4-phosphate  (cytosol)
   KEGG R05688

10. CTP: 2-C-Methyl-D-erythritol 4-phosphate cytidylyltransferase (rxn03907_c0), EC 2.7.7.60
   CTP + 2-C-methyl-D-erythritol4-phosphate <-> PPi + 4--cytidine5-diphospho-2-C-methyl-D-erythritol  (cytosol)
   Genes: BVWIN_RS02685
   KEGG R05633

11. ATP:4-(Cytidine 5'-diphospho)-2-C-methyl-D-erythritol 2-phosphotransferase (rxn03908_c0), EC 2.7.1.148
   ATP + 4--cytidine5-diphospho-2-C-methyl-D-erythritol <-> ADP + H+ + 2-phospho-4--cytidine5-diphospho-2-C-methyl-D-erythritol  (cytosol)
   Genes: BVWIN_RS01635
   KEGG R05634

12. 2-Phospho-4-(cytidine 5'-diphospho)-2-C-methyl-D-erythritol CMP-lyase (cyclizing) (rxn03910_c0), EC 4.6.1.12
   2-phospho-4--cytidine5-diphospho-2-C-methyl-D-erythritol <-> CMP + 2-C-methyl-D-erythritol2-4-cyclodiphosphate  (cytosol)
   Genes: BVWIN_RS02685
   KEGG R05637